One subsystem of KBase model GCF_000600005.1, a genome-scale metabolic model of Snodgrassella alvi wkB2: 11 reactions and 7 genes.
The model file names no subsystems; reactions are grouped by the subsystem or pathway that their identifiers have in BiGG, VMH, KEGG or MetaCyc, so a group may be only a fragment of its pathway.

1. pyridoxine 5'-phosphate synthase, EC 2.6.99.2
   1-deoxy-D-xylulose5-phosphate + 3-Amino-2-oxopropyl phosphate => 2 H2O + Phosphate + H+ + Pyridoxine phosphate  (cytosol)
   Genes: pdxJ

2. ATP:pyridoxine 5'-phosphotransferase, EC 2.7.1.-, 2.7.1.35
   ATP + Pyridoxol <=> ADP + H+ + Pyridoxine phosphate  (cytosol)
   Genes: pdxY

3. Pyridoxine 5-phosphate:oxygen oxidoreductase (deaminating), EC 1.4.3.5
   O2 + Pyridoxine phosphate => Pyridoxal phosphate + H2O2  (cytosol)
   Genes: pdxH

4. ATP:pyridoxal 5'-phosphotransferase, EC 2.7.1.35
   ATP + Pyridoxal <=> ADP + Pyridoxal phosphate + H+  (cytosol)
   Genes: pdxY

5. D-erythrose 4-phosphate:NAD+ oxidoreductase, EC 1.2.1.72
   H2O + NAD + D-Erythrose4-phosphate => NADH + 2 H+ + 4-Phosphoerythronate  (cytosol)
   Genes: gap

6. NAD-dependent threonine 4-phosphate dehydrogenase, EC 1.1.1.262
   NAD + 4-(Phosphonooxy)-threonine <=> NADH + H+ + 2-Amino-3-oxo-4-phosphonooxybutyrate  (cytosol)
   Genes: pdxA

7. O-Phospho-4-hydroxy-L-threonine phospho-lyase (adding water), EC 4.2.3.1
   H2O + 4-(Phosphonooxy)-threonine => Phosphate + 4-Hydroxy-L-threonine  (cytosol)
   Genes: thrC

8. ATP:pyridoxal 5'-phosphotransferase, EC 2.7.1.35
   ATP + PM <=> ADP + H+ + Pyridoxamine phosphate  (cytosol)
   Genes: pdxY

9. Pyridoxamine-5'-phosphate:oxygen oxidoreductase (deaminating), EC 1.4.3.5
   H2O + O2 + Pyridoxamine phosphate => NH3 + Pyridoxal phosphate + H2O2  (cytosol)
   Genes: pdxH

10. O-Phospho-4-hydroxy-L-threonine:2-oxoglutarate aminotransferase, EC 2.6.1.52
   2-Oxoglutarate + 4-(Phosphonooxy)-threonine <=> L-Glutamate + 2-Oxo-3-hydroxy-4-phosphobutanoate  (cytosol)
   Genes: serC

11. Pyridoxal 5-phosphate synthase
   L-Glutamine + Glyceraldehyde3-phosphate + D-Ribulose5-phosphate => 3 H2O + Phosphate + Pyridoxal phosphate + L-Glutamate + H+  (cytosol)

Subsystem: Vitamin B6 metabolism